One subsystem of AGORA2 Enterococcus faecium UAA947, a genome-scale metabolic model of Enterococcus faecium UAA947, version 2.01: 101 reactions and 7 genes.

1. 2-methylpropionyl-ACPmalonyl-[acyl-carrier-protein] C-acyltransferase (decarboxylating), EC 2.3.1.41
   2-methylpropionyl-ACP,isobutyryl-ACP + H+ + Malonyl-[acyl-carrier protein] → 4-methyl-3-oxo-pentanoyl-ACP + acyl carrier protein + CO2  (cytosol)
   Genes: U9E_RS08660 and U9E_RS08640

2. 4-methyl-3-oxo-pentanoyl-ACPNADP+ oxidoreductase, EC 1.1.1.100
   4-methyl-3-oxo-pentanoyl-ACP + H+ + NADPH ⇌ 4-methyl-3-hydroxy-pentanoyl-ACP + NADP+  (cytosol)
   Genes: U9E_RS04345 or U9E_RS15105 or U9E_RS08645

3. 3-methylbutanoyl-ACPmalonyl-[acyl-carrier-protein] C-acyltransferase (decarboxylating), EC 2.3.1.41
   3-methylbutanoyl-ACP,isovaleryl-ACP + H+ + Malonyl-[acyl-carrier protein] → 5-methyl-3-oxo-hexanoyl-ACP + acyl carrier protein + CO2  (cytosol)
   Genes: U9E_RS08660 and U9E_RS08640

4. 5-methyl-3-oxo-hexanoyl-ACPNADP+ oxidoreductase, EC 1.1.1.100
   5-methyl-3-oxo-hexanoyl-ACP + H+ + NADPH ⇌ 5-methyl-3-hydroxy-hexanoyl-ACP + NADP+  (cytosol)
   Genes: U9E_RS04345 or U9E_RS15105 or U9E_RS08645

5. 5-methyl-3-hydroxy-hexanoyl-ACP hydro-lyase, EC 4.2.1.59
   5-methyl-3-hydroxy-hexanoyl-ACP → 5-methyl-trans-hex-2-enoyl-ACP + H2O  (cytosol)

6. 5-methyl-trans-hex-2-enoyl-ACPNAD+ oxidoreductase (A-specific), EC 1.3.1.9
   5-methyl-trans-hex-2-enoyl-ACP + H+ + NADH → 5-methyl-hexanoyl-ACP + NAD+  (cytosol)
   Genes: U9E_RS06140

7. 5-methyl-hexanoyl-ACPmalonyl-[acyl-carrier-protein] C-acyltransferase (decarboxylating), EC 2.3.1.41
   5-methyl-hexanoyl-ACP + H+ + Malonyl-[acyl-carrier protein] → 7-methyl-3-oxo-octanoyl-ACP + acyl carrier protein + CO2  (cytosol)
   Genes: U9E_RS08660 and U9E_RS08640

8. 7-methyl-3-oxo-octanoyl-ACPNADP+ oxidoreductase, EC 1.1.1.100
   7-methyl-3-oxo-octanoyl-ACP + H+ + NADPH ⇌ 7-methyl-3-hydroxy-octanoyl-ACP + NADP+  (cytosol)
   Genes: U9E_RS04345 or U9E_RS08645 or U9E_RS15105

9. 7-methyl-3-hydroxy-octanoyl-ACP hydro-lyase, EC 4.2.1.59
   7-methyl-3-hydroxy-octanoyl-ACP → 7-methyl-trans-oct-2-enoyl-ACP + H2O  (cytosol)

10. 7-methyl-trans-oct-2-enoyl-ACPNAD+ oxidoreductase (A-specific), EC 1.3.1.9
   7-methyl-trans-oct-2-enoyl-ACP + H+ + NADH → 7-methyl-octanoyl-ACP + NAD+  (cytosol)
   Genes: U9E_RS06140

11. 7-methyl-octanoyl-ACPmalonyl-[acyl-carrier-protein] C-acyltransferase (decarboxylating), EC 2.3.1.41
   7-methyl-octanoyl-ACP + H+ + Malonyl-[acyl-carrier protein] → 9-methyl-3-oxo-decanoyl-ACP + acyl carrier protein + CO2  (cytosol)
   Genes: U9E_RS08660 and U9E_RS08640

12. 9-methyl-3-oxo-decanoyl-ACPNADP+ oxidoreductase, EC 1.1.1.100
   9-methyl-3-oxo-decanoyl-ACP + H+ + NADPH ⇌ 9-methyl-3-hydroxy-decanoyl-ACP + NADP+  (cytosol)
   Genes: U9E_RS08645 or U9E_RS15105 or U9E_RS04345

13. 9-methyl-3-hydroxy-decanoyl-ACP hydro-lyase, EC 4.2.1.59
   9-methyl-3-hydroxy-decanoyl-ACP → 9-methyl-trans-dec-2-enoyl-ACP + H2O  (cytosol)

14. 9-methyl-trans-dec-2-enoyl-ACPNAD+ oxidoreductase (A-specific), EC 1.3.1.9
   9-methyl-trans-dec-2-enoyl-ACP + H+ + NADH → 9-methyl-decanoyl-ACP + NAD+  (cytosol)
   Genes: U9E_RS06140

15. 9-methyl-decanoyl-ACPmalonyl-[acyl-carrier-protein] C-acyltransferase (decarboxylating), EC 2.3.1.41
   9-methyl-decanoyl-ACP + H+ + Malonyl-[acyl-carrier protein] → 11-methyl-3-oxo-dodecanoyl-ACP + acyl carrier protein + CO2  (cytosol)
   Genes: U9E_RS08660 and U9E_RS08640

16. 11-methyl-3-oxo-dodecanoyl-ACPNADP+ oxidoreductase, EC 1.1.1.100
   11-methyl-3-oxo-dodecanoyl-ACP + H+ + NADPH ⇌ 11-methyl-3-hydroxy-dodecanoyl-ACP + NADP+  (cytosol)
   Genes: U9E_RS15105 or U9E_RS08645 or U9E_RS04345

17. 11-methyl-3-hydroxy-dodecanoyl-ACP hydro-lyase, EC 4.2.1.59
   11-methyl-3-hydroxy-dodecanoyl-ACP → 11-methyl-trans-dodec-2-enoyl-ACP + H2O  (cytosol)

18. 11-methyl-trans-dodec-2-enoyl-ACPNAD+ oxidoreductase (A-specific), EC 1.3.1.9
   11-methyl-trans-dodec-2-enoyl-ACP + H+ + NADH → 11-methyl-dodecanoyl-ACP + NAD+  (cytosol)
   Genes: U9E_RS06140

19. 11-methyl-dodecanoyl-ACPmalonyl-[acyl-carrier-protein] C-acyltransferase (decarboxylating), EC 2.3.1.41
   11-methyl-dodecanoyl-ACP + H+ + Malonyl-[acyl-carrier protein] → 13-methyl-3-oxo-tetra-decanoyl-ACP + acyl carrier protein + CO2  (cytosol)
   Genes: U9E_RS08640 and U9E_RS08660

20. 13-methyl-3-oxo-tetra-decanoyl-ACPNADP+ oxidoreductase, EC 1.1.1.100
   13-methyl-3-oxo-tetra-decanoyl-ACP + H+ + NADPH ⇌ 13-methyl-3-hydroxy-tetra-decanoyl-ACP + NADP+  (cytosol)
   Genes: U9E_RS04345 or U9E_RS15105 or U9E_RS08645

21. 13-methyl-3-hydroxy-tetra-decanoyl-ACP hydro-lyase, EC 4.2.1.59
   13-methyl-3-hydroxy-tetra-decanoyl-ACP → 13-methyl-trans-tetra-dec-2-enoyl-ACP + H2O  (cytosol)

22. 13-methyl-trans-tetra-dec-2-enoyl-ACPNAD+ oxidoreductase (A-specific), EC 1.3.1.9
   13-methyl-trans-tetra-dec-2-enoyl-ACP + H+ + NADH → 13-methyl-tetra-decanoyl-ACP + NAD+  (cytosol)
   Genes: U9E_RS06140

23. 13-methyl-tetra-decanoyl-ACPmalonyl-[acyl-carrier-protein] C-acyltransferase (decarboxylating), EC 2.3.1.41
   13-methyl-tetra-decanoyl-ACP + H+ + Malonyl-[acyl-carrier protein] → 15-methyl-3-oxo-hexa-decanoyl-ACP + acyl carrier protein + CO2  (cytosol)
   Genes: U9E_RS08640 and U9E_RS08660

24. 15-methyl-3-oxo-hexa-decanoyl-ACPNADP+ oxidoreductase, EC 1.1.1.100
   15-methyl-3-oxo-hexa-decanoyl-ACP + H+ + NADPH ⇌ 15-methyl-3-hydroxy-hexa-decanoyl-ACP + NADP+  (cytosol)
   Genes: U9E_RS15105 or U9E_RS08645 or U9E_RS04345

25. 15-methyl-3-hydroxy-hexa-decanoyl-ACP hydro-lyase, EC 4.2.1.59
   15-methyl-3-hydroxy-hexa-decanoyl-ACP → 15-methyl-trans-hexa-dec-2-enoyl-ACP + H2O  (cytosol)

26. 15-methyl-trans-hexa-dec-2-enoyl-ACPNAD+ oxidoreductase (A-specific), EC 1.3.1.9
   15-methyl-trans-hexa-dec-2-enoyl-ACP + H+ + NADH → 15-methyl-hexa-decanoyl-ACP + NAD+  (cytosol)
   Genes: U9E_RS06140

27. 4-methyl-3-oxo-hexanoyl-ACPmalonyl-[acyl-carrier-protein] C-acyltransferase (decarboxylating), EC 2.3.1.41
   2-methylbutanoyl-ACP,2-methylbutyryl-ACP + H+ + Malonyl-[acyl-carrier protein] → 4-methyl-3-oxo-hexanoyl-ACP + acyl carrier protein + CO2  (cytosol)
   Genes: U9E_RS08640 and U9E_RS08660

28. 4-methyl-3-oxo-hexanoyl-ACPNADP+ oxidoreductase, EC 1.1.1.100
   4-methyl-3-oxo-hexanoyl-ACP + H+ + NADPH ⇌ 4-methyl-3-hydroxy-hexanoyl-ACP + NADP+  (cytosol)
   Genes: U9E_RS04345 or U9E_RS15105 or U9E_RS08645

29. 4-methyl-3-hydroxy-hexanoyl-ACP hydro-lyase, EC 4.2.1.59
   4-methyl-3-hydroxy-hexanoyl-ACP → 4-methyl-trans-hex-2-enoyl-ACP + H2O  (cytosol)

30. 4-methyl-trans-hex-2-enoyl-ACPNAD+ oxidoreductase (A-specific), EC 1.3.1.9
   4-methyl-trans-hex-2-enoyl-ACP + H+ + NADH → 4-methyl-hexanoyl-ACP + NAD+  (cytosol)
   Genes: U9E_RS06140

31. 4-methyl-hexanoyl-ACPmalonyl-[acyl-carrier-protein] C-acyltransferase (decarboxylating), EC 2.3.1.41
   4-methyl-hexanoyl-ACP + H+ + Malonyl-[acyl-carrier protein] → 6-methyl-3-oxo-octanoyl-ACP + acyl carrier protein + CO2  (cytosol)
   Genes: U9E_RS08640 and U9E_RS08660

32. 6-methyl-3-oxo-octanoyl-ACPNADP+ oxidoreductase, EC 1.1.1.100
   6-methyl-3-oxo-octanoyl-ACP + H+ + NADPH ⇌ 6-methyl-3-hydroxy-octanoyl-ACP + NADP+  (cytosol)
   Genes: U9E_RS04345 or U9E_RS08645 or U9E_RS15105

33. 6-methyl-3-hydroxy-octanoyl-ACP hydro-lyase, EC 4.2.1.59
   6-methyl-3-hydroxy-octanoyl-ACP → 6-methyl-trans-oct-2-enoyl-ACP + H2O  (cytosol)

34. 6-methyl-trans-oct-2-enoyl-ACPNAD+ oxidoreductase (A-specific), EC 1.3.1.9
   6-methyl-trans-oct-2-enoyl-ACP + H+ + NADH → 6-methyl-octanoyl-ACP + NAD+  (cytosol)
   Genes: U9E_RS06140

35. 6-methyl-octanoyl-ACPmalonyl-[acyl-carrier-protein] C-acyltransferase (decarboxylating), EC 2.3.1.41
   6-methyl-octanoyl-ACP + H+ + Malonyl-[acyl-carrier protein] → 8-methyl-3-oxo-decanoyl-ACP + acyl carrier protein + CO2  (cytosol)
   Genes: U9E_RS08660 and U9E_RS08640

36. 8-methyl-3-oxo-decanoyl-ACPNADP+ oxidoreductase, EC 1.1.1.100
   8-methyl-3-oxo-decanoyl-ACP + H+ + NADPH ⇌ 8-methyl-3-hydroxy-decanoyl-ACP + NADP+  (cytosol)
   Genes: U9E_RS04345 or U9E_RS15105 or U9E_RS08645

37. 8-methyl-3-hydroxy-decanoyl-ACP hydro-lyase, EC 4.2.1.59
   8-methyl-3-hydroxy-decanoyl-ACP → 8-methyl-trans-dec-2-enoyl-ACP + H2O  (cytosol)

38. 8-methyl-trans-dec-2-enoyl-ACPNAD+ oxidoreductase (A-specific), EC 1.3.1.9
   8-methyl-trans-dec-2-enoyl-ACP + H+ + NADH → 8-methyl-decanoyl-ACP + NAD+  (cytosol)
   Genes: U9E_RS06140

39. 8-methyl-decanoyl-ACPmalonyl-[acyl-carrier-protein] C-acyltransferase (decarboxylating), EC 2.3.1.41
   8-methyl-decanoyl-ACP + H+ + Malonyl-[acyl-carrier protein] → 10-methyl-3-oxo-dodecanoyl-ACP + acyl carrier protein + CO2  (cytosol)
   Genes: U9E_RS08660 and U9E_RS08640

40. 10-methyl-3-oxo-dodecanoyl-ACPNADP+ oxidoreductase, EC 1.1.1.100
   10-methyl-3-oxo-dodecanoyl-ACP + H+ + NADPH ⇌ 10-methyl-3-hydroxy-dodecanoyl-ACP + NADP+  (cytosol)
   Genes: U9E_RS04345 or U9E_RS08645 or U9E_RS15105

41. 10-methyl-3-hydroxy-dodecanoyl-ACP hydro-lyase, EC 4.2.1.59
   10-methyl-3-hydroxy-dodecanoyl-ACP → 10-methyl-trans-dodec-2-enoyl-ACP + H2O  (cytosol)

42. 10-methyl-trans-dodec-2-enoyl-ACPNAD+ oxidoreductase (A-specific), EC 1.3.1.9
   10-methyl-trans-dodec-2-enoyl-ACP + H+ + NADH → 10-methyl-dodecanoyl-ACP + NAD+  (cytosol)
   Genes: U9E_RS06140

43. 10-methyl-dodecanoyl-ACPmalonyl-[acyl-carrier-protein] C-acyltransferase (decarboxylating), EC 2.3.1.41
   10-methyl-dodecanoyl-ACP + H+ + Malonyl-[acyl-carrier protein] → 12-methyl-3-oxo-tetra-decanoyl-ACP + acyl carrier protein + CO2  (cytosol)
   Genes: U9E_RS08640 and U9E_RS08660

44. 12-methyl-3-oxo-tetra-decanoyl-ACPNADP+ oxidoreductase, EC 1.1.1.100
   12-methyl-3-oxo-tetra-decanoyl-ACP + H+ + NADPH ⇌ 12-methyl-3-hydroxy-tetra-decanoyl-ACP + NADP+  (cytosol)
   Genes: U9E_RS08645 or U9E_RS15105 or U9E_RS04345

45. 12-methyl-3-hydroxy-tetra-decanoyl-ACP hydro-lyase, EC 4.2.1.59
   12-methyl-3-hydroxy-tetra-decanoyl-ACP → 12-methyl-trans-tetra-dec-2-enoyl-ACP + H2O  (cytosol)

46. 12-methyl-trans-tetra-dec-2-enoyl-ACPNAD+ oxidoreductase (A-specific), EC 1.3.1.9
   12-methyl-trans-tetra-dec-2-enoyl-ACP + H+ + NADH → 12-methyl-tetra-decanoyl-ACP + NAD+  (cytosol)
   Genes: U9E_RS06140

47. 12-methyl-tetra-decanoyl-ACPmalonyl-[acyl-carrier-protein] C-acyltransferase (decarboxylating), EC 2.3.1.41
   12-methyl-tetra-decanoyl-ACP + H+ + Malonyl-[acyl-carrier protein] → 14-methyl-3-oxo-hexa-decanoyl-ACP + acyl carrier protein + CO2  (cytosol)
   Genes: U9E_RS08660 and U9E_RS08640

48. 14-methyl-3-oxo-hexa-decanoyl-ACPNADP+ oxidoreductase, EC 1.1.1.100
   14-methyl-3-oxo-hexa-decanoyl-ACP + H+ + NADPH ⇌ 14-methyl-3-hydroxy-hexa-decanoyl-ACP + NADP+  (cytosol)
   Genes: U9E_RS08645 or U9E_RS15105 or U9E_RS04345

49. 14-methyl-3-hydroxy-hexa-decanoyl-ACP hydro-lyase, EC 4.2.1.59
   14-methyl-3-hydroxy-hexa-decanoyl-ACP → 14-methyl-trans-hexa-dec-2-enoyl-ACP + H2O  (cytosol)

50. 14-methyl-trans-hexa-dec-2-enoyl-ACPNAD+ oxidoreductase (A-specific), EC 1.3.1.9
   14-methyl-trans-hexa-dec-2-enoyl-ACP + H+ + NADH → 14-methyl-hexa-decanoyl-ACP + NAD+  (cytosol)
   Genes: U9E_RS06140

51. enoyl-[acyl-carrier-protein] reductase (NADH) (n-C10:0), EC 1.3.1.9
   H+ + NADH + trans-Dec-2-enoyl-[acyl-carrier protein] → Decanoyl-ACP (n-C10:0ACP) + NAD+  (cytosol)
   Genes: U9E_RS06140

52. 3-oxoacyl-[acyl-carrier-protein] synthase (n-C12:0), EC 2.3.1.41
   Decanoyl-ACP (n-C10:0ACP) + H+ + Malonyl-[acyl-carrier protein] → 3-Oxododecanoyl-[acyl-carrier protein] + acyl carrier protein + CO2  (cytosol)
   Genes: U9E_RS08660 and U9E_RS08640

53. 3-oxoacyl-[acyl-carrier-protein] reductase (n-C12:0), EC 1.1.1.100
   3-Oxododecanoyl-[acyl-carrier protein] + H+ + NADPH ⇌ (R)-3-Hydroxydodecanoyl-[acyl-carrier protein] + NADP+  (cytosol)
   Genes: U9E_RS04345 or U9E_RS15105 or U9E_RS08645

54. 10-methyl-trans-undec-2-enoyl-ACPNAD+ oxidoreductase (A-specific), EC 1.3.1.9
   10-methyl-trans-undec-2-enoyl-ACP + H+ + NADH → 10-methyl-undecanoyl-ACP + NAD+  (cytosol)
   Genes: U9E_RS06140

55. 10-methyl-undecanoyl-ACPmalonyl-[acyl-carrier-protein] C-acyltransferase (decarboxylating), EC 2.3.1.41
   10-methyl-undecanoyl-ACP + H+ + Malonyl-[acyl-carrier protein] → 12-methyl-3-oxo-tridecanoyl-ACP + acyl carrier protein + CO2  (cytosol)
   Genes: U9E_RS08660 and U9E_RS08640

56. 12-methyl-3-oxo-tridecanoyl-ACPNADP+ oxidoreductase, EC 1.1.1.100
   12-methyl-3-oxo-tridecanoyl-ACP + H+ + NADPH ⇌ 12-methyl-3-hydroxy-tridecanoyl-ACP + NADP+  (cytosol)
   Genes: U9E_RS04345 or U9E_RS15105 or U9E_RS08645

57. enoyl-[acyl-carrier-protein] reductase (NADH) (n-C12:0), EC 1.3.1.9
   H+ + NADH + trans-Dodec-2-enoyl-[acyl-carrier protein] → Dodecanoyl-ACP (n-C12:0ACP) + NAD+  (cytosol)
   Genes: U9E_RS06140

58. 3-oxoacyl-[acyl-carrier-protein] synthase (n-C14:0), EC 2.3.1.41
   Dodecanoyl-ACP (n-C12:0ACP) + H+ + Malonyl-[acyl-carrier protein] → 3-Oxotetradecanoyl-[acyl-carrier protein] + acyl carrier protein + CO2  (cytosol)
   Genes: U9E_RS08660 and U9E_RS08640

59. 3-oxoacyl-[acyl-carrier-protein] reductase (n-C14:0), EC 1.1.1.100
   3-Oxotetradecanoyl-[acyl-carrier protein] + H+ + NADPH ⇌ (R)-3-Hydroxytetradecanoyl-[acyl-carrier protein] + NADP+  (cytosol)
   Genes: U9E_RS08645 or U9E_RS15105 or U9E_RS04345

60. 12-methyl-trans-tridec-2-enoyl-ACPNAD+ oxidoreductase (A-specific), EC 1.3.1.9
   12-methyl-trans-tridec-2-enoyl-ACP + H+ + NADH → 12-methyl-tridecanoyl-ACP + NAD+  (cytosol)
   Genes: U9E_RS06140

61. 12-methyl-tridecanoyl-ACPmalonyl-[acyl-carrier-protein] C-acyltransferase (decarboxylating), EC 2.3.1.41
   12-methyl-tridecanoyl-ACP + H+ + Malonyl-[acyl-carrier protein] → 14-methyl-3-oxo-pentadecanoyl-ACP + acyl carrier protein + CO2  (cytosol)
   Genes: U9E_RS08640 and U9E_RS08660

62. 14-methyl-3-oxo-pentadecanoyl-ACPNADP+ oxidoreductase, EC 1.1.1.100
   14-methyl-3-oxo-pentadecanoyl-ACP + H+ + NADPH ⇌ 14-methyl-3-hydroxy-pentadecanoyl-ACP + NADP+  (cytosol)
   Genes: U9E_RS08645 or U9E_RS15105 or U9E_RS04345

63. enoyl-[acyl-carrier-protein] reductase (NADH) (n-C14:0), EC 1.3.1.9
   H+ + NADH + trans-Tetradec-2-enoyl-[acyl-carrier protein] → Myristoyl-ACP (n-C14:0ACP) + NAD+  (cytosol)
   Genes: U9E_RS06140

64. 3-oxoacyl-[acyl-carrier-protein] synthase (n-C16:0), EC 2.3.1.41
   H+ + Malonyl-[acyl-carrier protein] + Myristoyl-ACP (n-C14:0ACP) → 3-Oxohexadecanoyl-[acyl-carrier protein] + acyl carrier protein + CO2  (cytosol)
   Genes: U9E_RS08660 and U9E_RS08640

65. 3-oxoacyl-[acyl-carrier-protein] reductase (n-C16:0), EC 1.1.1.100
   3-Oxohexadecanoyl-[acyl-carrier protein] + H+ + NADPH ⇌ R-3-hydroxypalmitoyl-[acyl-carrier protein] + NADP+  (cytosol)
   Genes: U9E_RS08645 or U9E_RS15105 or U9E_RS04345

66. 14-methyl-trans-pentadec-2-enoyl-ACPNAD+ oxidoreductase (A-specific), EC 1.3.1.9
   14-methyl-trans-pentadec-2-enoyl-ACP + H+ + NADH → 14-methyl-pentadecanoyl-ACP + NAD+  (cytosol)
   Genes: U9E_RS06140

67. enoyl-[acyl-carrier-protein] reductase (NADH) (n-C16:0), EC 1.3.1.9
   H+ + NADH + trans-Hexadec-2-enoyl-[acyl-carrier protein] → NAD+ + Palmitoyl-ACP (n-C16:0ACP)  (cytosol)
   Genes: U9E_RS06140

68. 3-oxoacyl-[acyl-carrier-protein] synthase (n-C18:0), EC 2.3.1.41
   H+ + Malonyl-[acyl-carrier protein] + Palmitoyl-ACP (n-C16:0ACP) → 3-Oxooctadecanoyl-[acyl-carrier protein] + acyl carrier protein + CO2  (cytosol)
   Genes: U9E_RS08640 and U9E_RS08660

69. 3-oxoacyl-[acyl-carrier-protein] reductase (n-C18:0), EC 1.1.1.100
   3-Oxooctadecanoyl-[acyl-carrier protein] + H+ + NADPH ⇌ (R)-3-Hydroxyoctadecanoyl-[acyl-carrier protein] + NADP+  (cytosol)
   Genes: U9E_RS08645 or U9E_RS15105 or U9E_RS04345

70. enoyl-[acyl-carrier-protein] reductase (NADH) (n-C18:0), EC 1.3.1.9
   H+ + NADH + trans-octadec-2-enoyl-[acyl-carrier protein] → NAD+ + Octadecanoyl-ACP (n-C18:0ACP)  (cytosol)
   Genes: U9E_RS06140

71. enoyl-[acyl-carrier-protein] reductase (NADH) (n-C4:0), EC 1.3.1.9
   But-2-enoyl-[acyl-carrier protein] + H+ + NADH → Butyryl-ACP (n-C4:0ACP) + NAD+  (cytosol)
   Genes: U9E_RS06140

72. 3-oxoacyl-[acyl-carrier-protein] synthase (n-C6:0), EC 2.3.1.41
   Butyryl-ACP (n-C4:0ACP) + H+ + Malonyl-[acyl-carrier protein] → 3-Oxohexanoyl-[acyl-carrier protein] + acyl carrier protein + CO2  (cytosol)
   Genes: U9E_RS08640 and U9E_RS08660

73. 3-oxoacyl-[acyl-carrier-protein] reductase (n-C6:0), EC 1.1.1.100
   3-Oxohexanoyl-[acyl-carrier protein] + H+ + NADPH ⇌ (R)-3-Hydroxyhexanoyl-[acyl-carrier protein] + NADP+  (cytosol)
   Genes: U9E_RS08645 or U9E_RS15105 or U9E_RS04345

74. 4-methyl-trans-pent-2-enoyl-ACPNAD+ oxidoreductase (A-specific), EC 1.3.1.9
   4-methyl-trans-pent-2-enoyl-ACP + H+ + NADH → 4-methyl-pentanoyl-ACP + NAD+  (cytosol)
   Genes: U9E_RS06140

75. 4-methyl-pentanoyl-ACPmalonyl-[acyl-carrier-protein] C-acyltransferase (decarboxylating), EC 2.3.1.41
   4-methyl-pentanoyl-ACP + H+ + Malonyl-[acyl-carrier protein] → 6-methyl-3-oxo-heptanoyl-ACP + acyl carrier protein + CO2  (cytosol)
   Genes: U9E_RS08640 and U9E_RS08660

76. 6-methyl-3-oxo-heptanoyl-ACPNADP+ oxidoreductase, EC 1.1.1.100
   6-methyl-3-oxo-heptanoyl-ACP + H+ + NADPH ⇌ 6-methyl-3-hydroxy-heptanoyl-ACP + NADP+  (cytosol)
   Genes: U9E_RS08645 or U9E_RS15105 or U9E_RS04345

77. enoyl-[acyl-carrier-protein] reductase (NADH) (n-C6:0), EC 1.3.1.9
   H+ + NADH + trans-Hex-2-enoyl-[acyl-carrier protein] → Hexanoyl-ACP (n-C6:0ACP) + NAD+  (cytosol)
   Genes: U9E_RS06140

78. 3-oxoacyl-[acyl-carrier-protein] synthase (n-C8:0), EC 2.3.1.41
   H+ + Hexanoyl-ACP (n-C6:0ACP) + Malonyl-[acyl-carrier protein] → 3-Oxooctanoyl-[acyl-carrier protein] + acyl carrier protein + CO2  (cytosol)
   Genes: U9E_RS08640 and U9E_RS08660

79. 3-oxoacyl-[acyl-carrier-protein] reductase (n-C8:0), EC 1.1.1.100
   3-Oxooctanoyl-[acyl-carrier protein] + H+ + NADPH ⇌ (R)-3-Hydroxyoctanoyl-[acyl-carrier protein] + NADP+  (cytosol)
   Genes: U9E_RS08645 or U9E_RS15105 or U9E_RS04345

80. 6-methyl-trans-hept-2-enoyl-ACPNAD+ oxidoreductase (A-specific), EC 1.3.1.9
   6-methyl-trans-hept-2-enoyl-ACP + H+ + NADH → 6-methyl-heptanoyl-ACP + NAD+  (cytosol)
   Genes: U9E_RS06140

81. 6-methyl-heptanoyl-ACPmalonyl-[acyl-carrier-protein] C-acyltransferase (decarboxylating), EC 2.3.1.41
   6-methyl-heptanoyl-ACP + H+ + Malonyl-[acyl-carrier protein] → 8-methyl-3-oxo-nonanoyl-ACP + acyl carrier protein + CO2  (cytosol)
   Genes: U9E_RS08660 and U9E_RS08640

82. 8-methyl-3-oxo-nonanoyl-ACPNADP+ oxidoreductase, EC 1.1.1.100
   8-methyl-3-oxo-nonanoyl-ACP + H+ + NADPH ⇌ 8-methyl-3-hydroxy-nonanoyl-ACP + NADP+  (cytosol)
   Genes: U9E_RS08645 or U9E_RS15105 or U9E_RS04345

83. enoyl-[acyl-carrier-protein] reductase (NADH) (n-C8:0), EC 1.3.1.9
   H+ + NADH + trans-Oct-2-enoyl-[acyl-carrier protein] → NAD+ + Octanoyl-ACP (n-C8:0ACP)  (cytosol)
   Genes: U9E_RS06140

84. 3-oxoacyl-[acyl-carrier-protein] synthase (n-C10:0), EC 2.3.1.41
   H+ + Malonyl-[acyl-carrier protein] + Octanoyl-ACP (n-C8:0ACP) → 3-Oxodecanoyl-[acyl-carrier protein] + acyl carrier protein + CO2  (cytosol)
   Genes: U9E_RS08660 and U9E_RS08640

85. 3-oxoacyl-[acyl-carrier-protein] reductase (n-C10:0), EC 1.1.1.100
   3-Oxodecanoyl-[acyl-carrier protein] + H+ + NADPH ⇌ (R)-3-Hydroxydecanoyl-[acyl-carrier protein] + NADP+  (cytosol)
   Genes: U9E_RS08645 or U9E_RS15105 or U9E_RS04345

86. 8-methyl-trans-non-2-enoyl-ACPNAD+ oxidoreductase (A-specific), EC 1.3.1.9
   8-methyl-trans-non-2-enoyl-ACP + H+ + NADH → 8-methyl-nonanoyl-ACP + NAD+  (cytosol)
   Genes: U9E_RS06140

87. 8-methyl-nonanoyl-ACPmalonyl-[acyl-carrier-protein] C-acyltransferase (decarboxylating), EC 2.3.1.41
   8-methyl-nonanoyl-ACP + H+ + Malonyl-[acyl-carrier protein] → 10-methyl-3-oxo-undecanoyl-ACP + acyl carrier protein + CO2  (cytosol)
   Genes: U9E_RS08640 and U9E_RS08660

88. 10-methyl-3-oxo-undecanoyl-ACPNADP+ oxidoreductase, EC 1.1.1.100
   10-methyl-3-oxo-undecanoyl-ACP + H+ + NADPH ⇌ 10-methyl-3-hydroxy-undecanoyl-ACP + NADP+  (cytosol)
   Genes: U9E_RS08645 or U9E_RS15105 or U9E_RS04345

89. Fatty-Acid- Coenzyme A Ligase (Tetradecanoate), EC 6.2.1.3
   ATP + CoA + tetradecanoate (n-C14:0) → AMP + Diphosphate + Tetradecanoyl-CoA (n-C14:0CoA)  (cytosol)
   Genes: U9E_RS05625

90. C160 Fatty Acid Activation, EC 6.2.1.3
   ATP + CoA + Hexadecanoate (n-C16:0) → AMP + Palmitoyl-CoA (n-C16:0CoA) + Diphosphate  (cytosol)
   Genes: U9E_RS05625

91. Fatty-Acid- Coenzyme A Ligase (Hexadecenoate)
   ATP + CoA + Hexadecenoate (n-C16:1) ⇌ AMP + Hexadecenoyl-CoA (n-C16:1CoA) + Diphosphate  (cytosol)
   Genes: U9E_RS05625

92. C180 Fatty Acid Activation, EC 6.2.1.3
   ATP + CoA + octadecanoate (n-C18:0) → AMP + Diphosphate + Stearoyl-CoA (n-C18:0CoA)  (cytosol)
   Genes: U9E_RS05625

93. C181 Fatty Acid Activation, EC 6.2.1.3
   ATP + CoA + octadecenoate (n-C18:1) → AMP + Octadecenoyl-CoA (n-C18:1CoA) + Diphosphate  (cytosol)
   Genes: U9E_RS05625

94. fatty-acid--CoA ligase (ANTEISO15), EC 6.2.1.3
   ATP + CoA + Fatty acid (Anteiso-C15:0) ⇌ fa4coa,Anteiso-C15:0 CoA Anteisopentadecanoyl-CoA + AMP + Diphosphate  (cytosol)
   Genes: U9E_RS05625

95. fatty-acid--CoA ligase (ANTEISO17), EC 6.2.1.3
   ATP + CoA + Fatty acid (Anteiso-C17:0) ⇌ fa12coa,Anteiso-C17:0 CoA Anteisoheptadecanoyl-CoA + AMP + Diphosphate  (cytosol)
   Genes: U9E_RS05625

96. fatty-acid--CoA ligase (ISO14), EC 6.2.1.3
   ATP + CoA + Fatty acid (Iso-C14:0) ⇌ AMP + fa1coa,Iso-C14:0 CoA Isotetradecanoyl-CoA + Diphosphate  (cytosol)
   Genes: U9E_RS05625

97. fatty-acid--CoA ligase (ISO15), EC 6.2.1.3
   ATP + CoA + Fatty acid (Iso-C15:0) ⇌ AMP + fa3coa,Iso-C15:0 CoA Isopentadecanoyl-CoA + Diphosphate  (cytosol)
   Genes: U9E_RS05625

98. fatty-acid--CoA ligase (ISO16), EC 6.2.1.3
   ATP + CoA + Fatty acid (iso-C16:0) ⇌ AMP + fa6coa,Iso-C16:0 CoA Isohexadecanoyl-CoA + Diphosphate  (cytosol)
   Genes: U9E_RS05625

99. fatty-acid--CoA ligase (ISO17), EC 6.2.1.3
   ATP + CoA + Fatty acid (Iso-C17:0) ⇌ AMP + fa11coa, Iso-C17:0 CoA Isoheptadecanoyl-CoA + Diphosphate  (cytosol)
   Genes: U9E_RS05625

100. beta-ketoacyl-ACP synthase, EC 2.3.1.41
   Acetyl-ACP + H+ + Malonyl-[acyl-carrier protein] → acyl carrier protein + Acetoacetyl-ACP + CO2  (cytosol)
   Genes: U9E_RS08640 and U9E_RS08660

101. 3-oxoacyl-[acyl-carrier-protein] reductase (n-C4:0), EC 1.1.1.100
   Acetoacetyl-ACP + H+ + NADPH ⇌ (3R)-3-Hydroxyacyl-[acyl-carrier protein] + NADP+  (cytosol)
   Genes: U9E_RS08645 or U9E_RS15105 or U9E_RS04345

Subsystem: Fatty acid synthesis